One subsystem of jmc_SalMet (jeremymchacon/comets_protocols), a genome-scale metabolic model of an organism or community that the file does not name: 11 reactions.
The model file names no subsystems; reactions are grouped by the subsystem or pathway that their identifiers have in BiGG, VMH, KEGG or MetaCyc, so a group may be only a fragment of its pathway.

1. Imidazolonepropionase, EC 3.5.2, 3.5.2.7
   4-Imidazolone-5-propanoate + H2O => N-Formimidoyl-L-glutamate  (cytosol)

2. Formimidoylglutamase, EC 3.5.3.8
   N-Formimidoyl-L-glutamate + H2O => Formamide + glu-L  (cytosol)

3. Histidinol-phosphate transaminase, EC 2.6.1.9
   3-(Imidazol-4-yl)-2-oxopropyl phosphate + glu-L => L-Histidinol phosphate + 2-Oxoglutarate + H+  (cytosol)

4. Histidinol-phosphatase, EC 3.1.3.15
   H2O + L-Histidinol phosphate => L-Histidinol + Phosphate  (cytosol)

5. Histidinol dehydrogenase, EC 1.1.1.23
   L-Histidinol + H2O + 2 NAD+ => 3 H+ + his-L + 2 NADH  (cytosol)

6. Imidazole-glycerol-3-phosphate synthase, EC 2.4.2.-, 4.1.3.-, 4.3.2.
   5-[(5-phospho-1-deoxyribulos-1-ylamino)methylideneamino]-1-(5-phosphoribosyl)imidazole-4-carboxamide + gln-L => D-erythro-1-(Imidazol-4-yl)glycerol 3-phosphate + 5-Amino-1-(5-Phospho-D-ribosyl)imidazole-4-carboxamide + glu-L + 2 H+  (cytosol)

7. Imidazoleglycerol-phosphate dehydratase, EC 4.2.1.19
   D-erythro-1-(Imidazol-4-yl)glycerol 3-phosphate + H+ => H2O + 3-(Imidazol-4-yl)-2-oxopropyl phosphate  (cytosol)

8. Phosphoribosylpyrophosphate synthetase, EC 2.7.6.1
   ATP C10H12N5O13P3 + Alpha-D-Ribose 5-phosphate <=> AMP C10H12N5O7P + H+ + 5-Phospho-alpha-D-ribose 1-diphosphate  (cytosol)

9. ATP phosphoribosyltransferase, EC 2.4.2.17
   ATP C10H12N5O13P3 + 5-Phospho-alpha-D-ribose 1-diphosphate => 1-(5-Phosphoribosyl)-ATP + Diphosphate  (cytosol)

10. Phosphoribosyl-ATP pyrophosphatase, EC 3.6.1.31
   H2O + 1-(5-Phosphoribosyl)-ATP => H+ + Diphosphate + 1-(5-Phosphoribosyl)-AMP  (cytosol)

11. Phosphoribosyl-AMP cyclohydrolase, EC 3.5.4.19
   1-(5-Phosphoribosyl)-AMP + H2O + H+ => 1-(5-Phosphoribosyl)-5-[(5-phosphoribosylamino)methylideneamino]imidazole-4-carboxamide  (cytosol)

Subsystem: Histidine metabolism